The Consensus Genome-Scale Metabolic Model of Yeast (hongzhonglu/digital_cell_course): Beta-alanine metabolism
Organism: Saccharomyces cerevisiae S288C
4 reactions and 3 genes.

- 3-aminopropanal + H2O + NAD => beta-alanine + 2 H+ + NADH in the cytoplasm. aldehyde dehydrogenase (3-aminopropanal, NAD) (EC 1.2.1.3), encoded by HFD1 or ALD3 or ALD2. PMID 12586697.
- 2-oxoglutarate + beta-alanine <=> L-glutamate + 3-oxopropanoate in the cytoplasm. beta-alanine:2-oxoglutarate aminotransferase (EC 2.6.1.19, 2.6.1.55), no gene assigned. metabolites observed in metabolomics data (PR #156)
- CoA + NAD + 3-oxopropanoate => acetyl-CoA + CO2 + NADH in the cytoplasm. 3-Oxopropanoate:NAD+ oxidoreductase (decarboxylating, CoA-acetylating) (EC 1.2.1.-, 1.2.1.18, 1.2.1.27), no gene assigned. metabolites observed in metabolomics data (PR #156)
- CoA + NADP(+) + 3-oxopropanoate => acetyl-CoA + CO2 + NADPH in the cytoplasm. 3-Oxopropanoate:NADP+ oxidoreductase (decarboxylating, CoA-acetylating) (EC 1.2.1.-, 1.2.1.18), no gene assigned. metabolites observed in metabolomics data (PR #156)